Metabolic pathways - Brugia malayi (filaria) (part 3 of 6)
KEGG pathway bmy01100
Organism: Brugia malayi (filaria) (Eukaryotes > Animals > other Ecdysozoa > Nematodes)
The steps and any description are KEGG's general ones. This genome's genes are matched to them by orthology.
Only part of this genome's gene assignments is listed here.

Catecholamine biosynthesis, tyrosine => dopamine => noradrenaline => adrenaline (module M00042, partly present)
4) L-Noradrenaline <=> L-Adrenaline. Reaction R02533.

Malonate semialdehyde pathway, propanoyl-CoA => acetyl-CoA (module M00013, partly present)
1) Propanoyl-CoA <=> Propenoyl-CoA. Propanoyl-CoA + Oxygen <=> Propenoyl-CoA + Hydrogen peroxide (R12356, EC 1.3.3.6). Catalysed by acyl-CoA oxidase: Bm4601.
2) Propenoyl-CoA <=> 3-Hydroxypropionyl-CoA. 3-Hydroxypropionyl-CoA <=> Propenoyl-CoA + H2O (R03045, EC 4.2.1.17). Catalysed by enoyl-CoA hydratase: Bm5593; enoyl-CoA hydratase / long-chain 3-hydroxyacyl-CoA dehydrogenase: Bm2467.
3) 3-Hydroxypropionyl-CoA <=> 3-Hydroxypropanoate. 3-Hydroxypropanoate + CoA <=> 3-Hydroxypropionyl-CoA + H2O (R03158, EC 3.1.2.4). Catalysed by 3-hydroxyisobutyryl-CoA hydrolase: Bma-hach-1 (BM_BM3237).
4) 3-Hydroxypropanoate <=> 3-Oxopropanoate. Reaction R01608.
5) 3-Oxopropanoate <=> Acetyl-CoA. Reaction R00705 or R00706.

Keratan sulfate degradation (module M00079, partly present)
1) Keratan sulfate <=> (Gal)2 (GlcNAc)2 (S)3. Reaction R07805.
2) (Gal)2 (GlcNAc)2 (S)3 <=> (Gal)2 (GlcNAc)2 (S)2. Reaction R07806.
3) (Gal)2 (GlcNAc)2 (S)2 <=> (Gal)1 (GlcNAc)2 (S)2. G01977 + H2O <=> G13073 + D-Galactose (R07807, EC 3.2.1.23). Catalysed by beta-galactosidase: Bm5835 (BM_BM5835).
4) (Gal)1 (GlcNAc)2 (S)2 <=> (Gal)1 (GlcNAc)2 (S)1. Reaction R07808.
5) (Gal)1 (GlcNAc)2 (S)1 <=> (Gal)1 (GlcNAc)1 (S)1. G13074 + H2O <=> G01391 + N-Acetyl-D-glucosamine (R07809, EC 3.2.1.52). Catalysed by hexosaminidase: Bma-hex-1 (BM_BM5792).
* Alternative to steps 4-5: (Gal)1 (GlcNAc)2 (S)2 <=> (Gal)1 (GlcNAc)1 (S)1. G13073 + H2O <=> G01391 + N-Acetyl-D-glucosamine 6-sulfate (R07810, EC 3.2.1.52). Catalysed by hexosaminidase: Bma-hex-1.

Molybdenum cofactor biosynthesis, GTP => molybdenum cofactor (module M00880, partly present)
1) GTP <=> (8S)-3',8-Cyclo-7,8-dihydroguanosine 5'-triphosphate. Reaction R09394.
2) (8S)-3',8-Cyclo-7,8-dihydroguanosine 5'-triphosphate <=> Precursor Z. Reaction R11372.
3) Precursor Z <=> Molybdopterin. Precursor Z + 2 Thiocarboxy-[sulfur-carrier protein] <=> Molybdopterin + 2 Sulfur-carrier protein (R09395, EC 2.8.1.12). Catalysed by molybdopterin synthase catalytic subunit: Bma-nmrk-1 (BM_BM6035).
4) Molybdopterin <=> Adenylated molybdopterin. ATP + Molybdopterin <=> Diphosphate + Adenylated molybdopterin (R09726, EC 2.7.7.75). Catalysed by gephyrin: Bm5625 (BM_BM5625).
5) Adenylated molybdopterin <=> Molybdoenzyme molybdenum cofactor. Adenylated molybdopterin + Molybdate <=> Molybdoenzyme molybdenum cofactor + AMP + H2O (R09735, EC 2.10.1.1). Catalysed by gephyrin: Bm5625.

Proline metabolism (module M00972, partly present)
1) L-Ornithine <=> L-Glutamate 5-semialdehyde. Reaction R00667.
2) L-Glutamate 5-semialdehyde <=> (S)-1-Pyrroline-5-carboxylate. L-Glutamate 5-semialdehyde <=> (S)-1-Pyrroline-5-carboxylate + H2O (R03314). Non-enzymatic.
3) (S)-1-Pyrroline-5-carboxylate <=> L-Proline. L-Proline + NAD+ <=> (S)-1-Pyrroline-5-carboxylate + NADH + H+ (R01248, EC 1.5.1.2). Catalysed by pyrroline-5-carboxylate reductase: Bm4441 (BM_BM4441). Alternatively: L-Proline + NADP+ <=> (S)-1-Pyrroline-5-carboxylate + NADPH + H+ (R01251, EC 1.5.1.2). Catalysed by pyrroline-5-carboxylate reductase: Bm4441.
4) L-Proline <=> (S)-1-Pyrroline-5-carboxylate. Reaction R01253 (Bm1845), as in step 1 of module M00970.

GPI-anchor remodeling (module M00983, partly present)
1) C22970 <=> C22971. Reaction R13398.
2) C22971 <=> C22963. C22971 + H2O <=> C22963 + Ethanolamine phosphate (R13399, EC 3.1.-.-). Catalysed by ethanolamine phosphate phosphodiesterase: Bm1843 (BM_BM1843).
3) C22963 <=> C22964. C22963 + H2O <=> C22964 + Unsaturated fatty acid (R13394, EC 3.1.1.-). Catalysed by post-GPI attachment to proteins factor 3: Bm5161 (BM_BM5161).
4) C22964 <=> C22965. C22964 + Stearoyl-CoA <=> C22965 + CoA (R13396, EC 2.3.1.-). Catalysed by post-GPI attachment to proteins factor 2: Bm5533 (BM_BM5533).

GDP-D-Rha4N biosynthesis, Fru-6P => GDP-D-Rha4N (module M01006, partly present)
1) D-Fructose 6-phosphate <=> D-Mannose 6-phosphate. D-Mannose 6-phosphate <=> D-Fructose 6-phosphate (R00772, EC 5.3.1.8). Catalysed by mannose-6-phosphate isomerase: Bm13978 (BM_BM13978), Bm1963 (BM_BM1963).
2) D-Mannose 6-phosphate <=> D-Mannose 1-phosphate. Reaction R01818.
3) D-Mannose 1-phosphate <=> GDP-mannose. GTP + D-Mannose 1-phosphate <=> Diphosphate + GDP-mannose (R00885, EC 2.7.7.13). Catalysed by mannose-1-phosphate guanylyltransferase: Bm13831 (BM_BM13831), Bm6614 (BM_BM6614).
4) GDP-mannose <=> GDP-4-dehydro-6-deoxy-D-mannose. Reaction R00888 (Bm2907), as in step 1 of module M01016.
5) GDP-4-dehydro-6-deoxy-D-mannose <=> GDP-4-amino-4,6-dideoxy-alpha-D-mannose. Reaction R10460.

C10-C20 isoprenoid biosynthesis, bacteria (module M00364, partly present)
1) Dimethylallyl diphosphate + Isopentenyl diphosphate <=> Geranyl diphosphate. Dimethylallyl diphosphate + Isopentenyl diphosphate <=> Diphosphate + Geranyl diphosphate (R01658, EC 2.5.1.1). Catalysed by farnesyl diphosphate synthase: Bma-fdps-1 (BM_BM5248).
2) Geranyl diphosphate + Isopentenyl diphosphate <=> trans,trans-Farnesyl diphosphate. Geranyl diphosphate + Isopentenyl diphosphate <=> Diphosphate + trans,trans-Farnesyl diphosphate (R02003, EC 2.5.1.10). Catalysed by farnesyl diphosphate synthase: Bma-fdps-1.
3) trans,trans-Farnesyl diphosphate + Isopentenyl diphosphate <=> Geranylgeranyl diphosphate. Reaction R02061.

Inositol phosphate metabolism, PI=> PIP2 => Ins(1,4,5)P3 => Ins(1,3,4,5)P4 (module M00130, partly present)
1) 1-Phosphatidyl-D-myo-inositol <=> 1-Phosphatidyl-1D-myo-inositol 4-phosphate. ATP + 1-Phosphatidyl-D-myo-inositol <=> ADP + 1-Phosphatidyl-1D-myo-inositol 4-phosphate (R03361, EC 2.7.1.67). Catalysed by phosphatidylinositol 4-kinase A: Bm7141 (BM_BM7141); phosphatidylinositol 4-kinase type 2: Bm17895 (BM_BM17895), Bm2968 (BM_BM2968), Bm7336 (BM_BM7336); phosphatidylinositol 4-kinase B: Bma-pifk-1 (BM_BM3857).
2) 1-Phosphatidyl-1D-myo-inositol 4-phosphate <=> 1-Phosphatidyl-D-myo-inositol 4,5-bisphosphate. Reaction R03469.
3) 1-Phosphatidyl-D-myo-inositol 4,5-bisphosphate <=> D-myo-Inositol 1,4,5-trisphosphate. 1-Phosphatidyl-D-myo-inositol 4,5-bisphosphate + H2O <=> D-myo-Inositol 1,4,5-trisphosphate + 1,2-Diacyl-sn-glycerol (R03435, EC 3.1.4.11). Catalysed by phosphatidylinositol phospholipase C, delta: Bma-plc-4.2 (BM_BM5233); phosphatidylinositol phospholipase C, beta: Bma-egl-8 (BM_BM1768), Bm9957 (BM_BM9957).
4) D-myo-Inositol 1,4,5-trisphosphate <=> 1D-myo-Inositol 1,3,4,5-tetrakisphosphate. Reaction R03433.

Polyamine biosynthesis, arginine => agmatine => putrescine => spermidine (module M00133, partly present)
1) L-Arginine <=> Agmatine. Reaction R00566.
2) Agmatine <=> Putrescine. Reaction R01157.
3) New starting compound: S-Adenosyl-L-methionine <=> S-Adenosylmethioninamine. S-Adenosyl-L-methionine + H+ <=> S-Adenosylmethioninamine + CO2 (R00178, EC 4.1.1.50). Catalysed by S-adenosylmethionine decarboxylase: Bma-smd-1 (BM_BM12123).
4) S-Adenosylmethioninamine + Putrescine <=> Spermidine. S-Adenosylmethioninamine + Putrescine <=> 5'-Methylthioadenosine + Spermidine (R01920, EC 2.5.1.16). Catalysed by spermidine synthase: Bma-spds-1 (BM_BM13871).

Glycosaminoglycan biosynthesis, chondroitin sulfate backbone (module M00058, partly present)
1) (Gal)2 (GlcA)1 (Xyl)1 (Ser)1 <=> (Gal)2 (GalNAc)1 (GlcA)1 (Xyl)1 (Ser)1. Reaction R05929.
2) (Gal)2 (GalNAc)1 (GlcA)1 (Xyl)1 (Ser)1 <=> (Gal)2 (GalNAc)1 (GlcA)2 (Xyl)1 (Ser)1. UDP-D-glucuronate + G00158 <=> UDP + G00159 (R05931, EC 2.4.1.226). Catalysed by chondroitin polymerizing factor: Bma-mig-22 (BM_BM5159); chondroitin sulfate synthase: Bma-sqv-5 (BM_BM5985).
3) (Gal)2 (GalNAc)1 (GlcA)2 (Xyl)1 (Ser)1 <=> (Gal)2 (GalNAc)2 (GlcA)2 (Xyl)1 (Ser)1. UDP-N-acetyl-D-galactosamine + G00159 <=> UDP + G00160 (R05932, EC 2.4.1.175). Catalysed by chondroitin polymerizing factor: Bma-mig-22; chondroitin sulfate synthase: Bma-sqv-5.

Galactose degradation, Leloir pathway, galactose => alpha-D-glucose-1P (module M00632, partly present)
1) D-Galactose <=> alpha-D-Galactose (R10619, EC 5.1.3.3). Catalysed by aldose 1-epimerase: Bm1861 (BM_BM1861).
2) alpha-D-Galactose <=> alpha-D-Galactose 1-phosphate. Reaction R01092.
3) alpha-D-Galactose 1-phosphate + UDP-glucose <=> UDP-alpha-D-galactose + D-Glucose 1-phosphate. Reaction R00955.
4) UDP-alpha-D-galactose <=> UDP-glucose. UDP-glucose <=> UDP-alpha-D-galactose (R00291, EC 5.1.3.2). Catalysed by UDP-glucose 4-epimerase: Bma-gale-1 (BM_BM2807).

Phosphatidylcholine (PC) biosynthesis, choline => PC (module M00090, partly present)
1) Choline <=> Choline phosphate. ATP + Choline <=> ADP + Choline phosphate (R01021, EC 2.7.1.32). Catalysed by choline/ethanolamine kinase: Bma-cka-2.
2) Choline phosphate <=> CDP-choline. CTP + Choline phosphate <=> Diphosphate + CDP-choline (R01890, EC 2.7.7.15). Catalysed by choline-phosphate cytidylyltransferase: Bma-pcyt-1 (BM_BM3191).
3) CDP-choline <=> Phosphatidylcholine. Reaction R01321.

Phosphatidylethanolamine (PE) biosynthesis, PA => PS => PE (module M00093, partly present)
1) Phosphatidate <=> CDP-diacylglycerol. CTP + Phosphatidate <=> Diphosphate + CDP-diacylglycerol (R01799, EC 2.7.7.41). Catalysed by phosphatidate cytidylyltransferase: Bma-cdgs-1 (BM_BM12416).
2) CDP-diacylglycerol <=> Phosphatidylserine. Reaction R01800.
3) Phosphatidylserine <=> Phosphatidylethanolamine. Phosphatidylserine <=> Phosphatidylethanolamine + CO2 (R02055, EC 4.1.1.65). Catalysed by phosphatidylserine decarboxylase: Bma-psd-1 (BM_BM1773).

Guanine ribonucleotide degradation, GMP => Urate (module M00959, partly present)
1) GMP <=> Guanosine. GMP + H2O <=> Guanosine + Orthophosphate (R01227, EC 3.1.3.5). Catalysed by 5'-nucleotidase: Bm16934, Bm7091.
2) Guanosine <=> Guanine. Guanosine + Orthophosphate <=> Guanine + alpha-D-Ribose 1-phosphate (R02147, EC 2.4.2.1). Catalysed by purine-nucleoside phosphorylase: Bm4756.
3) Guanine <=> Xanthine. Reaction R01676.
4) Xanthine <=> Urate. Reaction R02103 or R02107.

Further reactions
* 3alpha,7alpha,12alpha-Trihydroxy-5beta-24-oxocholestanoyl-CoA <=> Choloyl-CoA. Propanoyl-CoA + Choloyl-CoA <=> CoA + 3alpha,7alpha,12alpha-Trihydroxy-5beta-24-oxocholestanoyl-CoA (R03719, EC 2.3.1.176). Catalysed by sterol carrier protein 2: Bma-daf-22.
* 3alpha,7alpha-Dihydroxy-5beta-24-oxocholestanoyl-CoA <=> Chenodeoxycholoyl-CoA. Propanoyl-CoA + Chenodeoxycholoyl-CoA <=> CoA + 3alpha,7alpha-Dihydroxy-5beta-24-oxocholestanoyl-CoA (R04811, EC 2.3.1.176). Catalysed by sterol carrier protein 2: Bma-daf-22.
* Cycloartenol <=> 24-Methylidenecycloartanol. Cycloartenol + S-Adenosyl-L-methionine <=> 24-Methylidenecycloartanol + S-Adenosyl-L-homocysteine (R07481, EC 2.1.1.41). Catalysed by sterol 24-C-methyltransferase: Bma-strm-1 (BM_BM4647).
* Zymosterol <=> Fecosterol. S-Adenosyl-L-methionine + Zymosterol <=> S-Adenosyl-L-homocysteine + Fecosterol (R04427, EC 2.1.1.41). Catalysed by sterol 24-C-methyltransferase: Bma-strm-1.
* OPC8-CoA <=> trans-2-Enoyl-OPC8-CoA. OPC8-CoA + FAD <=> trans-2-Enoyl-OPC8-CoA + FADH2 (R07888, EC 1.3.3.6). Catalysed by acyl-CoA oxidase: Bm4601.
* OPC6-CoA <=> trans-2-Enoyl-OPC6-CoA. OPC6-CoA + FAD <=> trans-2-Enoyl-OPC6-CoA + FADH2 (R07892, EC 1.3.3.6). Catalysed by acyl-CoA oxidase: Bm4601.
* OPC4-CoA <=> trans-2-Enoyl-OPC4-CoA. OPC4-CoA + FAD <=> trans-2-Enoyl-OPC4-CoA + FADH2 (R07896, EC 1.3.3.6). Catalysed by acyl-CoA oxidase: Bm4601.
* 4-Coumarate <=> p-Coumaroyl-CoA. ATP + 4-Coumarate + CoA <=> AMP + Diphosphate + p-Coumaroyl-CoA (R01616, EC 6.2.1.12). Catalysed by 4-coumarate--CoA ligase: Bma-acs-12 (BM_BM3569).
* Citrate <=> Acetyl-CoA. ATP + Citrate + CoA <=> ADP + Orthophosphate + Acetyl-CoA + Oxaloacetate (R00352, EC 2.3.3.8). Catalysed by ATP citrate (pro-S)-lyase: Bm1778 (BM_BM1778).
* 2-Oxoglutarate <=> L-Glutamate. L-Glutamate + NADP+ + H2O <=> 2-Oxoglutarate + Ammonia + NADPH + H+ (R00248, EC 1.4.1.3). Catalysed by glutamate dehydrogenase (NAD(P)+): Bma-gdh-1 (BM_BM7558), Bm9104 (BM_BM9104).
* D-Erythrose 4-phosphate + Glycerone phosphate <=> Sedoheptulose 1,7-bisphosphate. Sedoheptulose 1,7-bisphosphate <=> Glycerone phosphate + D-Erythrose 4-phosphate (R01829, EC 4.1.2.13). Catalysed by fructose-bisphosphate aldolase, class I: Bma-aldo-2, Bma-aldo-1.
* Dihydropteroate <=> Dihydrofolate. ATP + Dihydropteroate + L-Glutamate <=> ADP + Orthophosphate + Dihydrofolate (R02237, EC 6.3.2.17). Catalysed by folylpolyglutamate synthase: Bm3566 (BM_BM3566).
* Dihydrofolate <=> Tetrahydrofolate. Tetrahydrofolate + NAD+ <=> Dihydrofolate + NADH + H+ (R00936, EC 1.5.1.3). Catalysed by dihydrofolate reductase: Bma-dhfr-1 (BM_BM2626).
* Dihydrofolate <=> Tetrahydrofolate. Tetrahydrofolate + NADP+ <=> Dihydrofolate + NADPH + H+ (R00939, EC 1.5.1.3). Catalysed by dihydrofolate reductase: Bma-dhfr-1.
* 5'-Methylthioadenosine <=> S-Methyl-5-thio-D-ribose 1-phosphate. 5'-Methylthioadenosine + Orthophosphate <=> Adenine + S-Methyl-5-thio-D-ribose 1-phosphate (R01402, EC 2.4.2.28). Catalysed by 5'-methylthioadenosine phosphorylase: Bm1716 (BM_BM1716).
* 1,2-Dihydroxy-5-(methylthio)pent-1-en-3-one <=> 4-Methylthio-2-oxobutanoic acid. 1,2-Dihydroxy-5-(methylthio)pent-1-en-3-one + Oxygen <=> 4-Methylthio-2-oxobutanoic acid + Formate (R07364, EC 1.13.11.54). Catalysed by 1,2-dihydroxy-3-keto-5-methylthiopentene dioxygenase: Bm17477 (BM_BM17477).
* 1-(5'-Phosphoribosyl)-5-amino-4-(N-succinocarboxamide)-imidazole <=> 1-(5'-Phosphoribosyl)-5-amino-4-imidazolecarboxamide. 1-(5'-Phosphoribosyl)-5-amino-4-(N-succinocarboxamide)-imidazole <=> Fumarate + 1-(5'-Phosphoribosyl)-5-amino-4-imidazolecarboxamide (R04559, EC 4.3.2.2). Catalysed by adenylosuccinate lyase: Bma-adsl-1.
* 3-Methyl-2-oxobutanoic acid <=> L-Valine. L-Valine + 2-Oxoglutarate <=> 3-Methyl-2-oxobutanoic acid + L-Glutamate (R01214, EC 2.6.1.42). Catalysed by branched-chain amino acid aminotransferase: Bma-bcat-1.
* (S)-3-Methyl-2-oxopentanoic acid <=> L-Isoleucine. L-Isoleucine + 2-Oxoglutarate <=> (S)-3-Methyl-2-oxopentanoic acid + L-Glutamate (R02199, EC 2.6.1.42). Catalysed by branched-chain amino acid aminotransferase: Bma-bcat-1.
* CDP-ribitol + Phospho-core M3 <=> (GalNAc)1 (GlcNAc)1 (Man)1 (Rib-ol)1 (P)2 (Ser/Thr)1. Phospho-core M3 + CDP-ribitol <=> G13093 + CMP (R12294, EC 2.7.8.-). Catalysed by fukutin: Bm5648 (BM_BM5648).
* (GalNAc)1 (GlcA)1 (GlcNAc)1 (Man)1 (Rib-ol)2 (Xyl)1 (P)3 (Ser/Thr)1 <=> (GalNAc)1 (GlcA)1 (GlcNAc)1 (Man)1 (Rib-ol)2 (Xyl)2 (P)3 (Ser/Thr)1. G13096 + UDP-D-xylose <=> G13097 + UDP (R12297, EC 2.4.2.-). Catalysed by glycosyltransferase-like protein LARGE: Bma-lge-1 (BM_BM4952).
* (GalNAc)1 (GlcA)1 (GlcNAc)1 (Man)1 (Rib-ol)2 (Xyl)2 (P)3 (Ser/Thr)1 <=> (GalNAc)1 (GlcA)2 (GlcNAc)1 (Man)1 (Rib-ol)2 (Xyl)2 (P)3 (Ser/Thr)1. G13097 + UDP-D-glucuronate <=> G13098 + UDP (R12298, EC 2.4.1.-). Catalysed by glycosyltransferase-like protein LARGE: Bma-lge-1.
* Glycine <=> L-Serine. 5,10-Methylenetetrahydrofolate + Glycine + H2O <=> Tetrahydrofolate + L-Serine (R00945, EC 2.1.2.1). Catalysed by glycine hydroxymethyltransferase: Bma-mel-32 (BM_BM13947).
* D-Glycerate <=> 2-Phospho-D-glycerate. D-Glycerate + ATP <=> 2-Phospho-D-glycerate + ADP (R08572, EC 2.7.1.165). Catalysed by glycerate 2-kinase: Bm2166 (BM_BM2166).
* L-Glutamate <=> L-Glutamyl-tRNA(Glu). tRNA(Glu) + L-Glutamate + ATP <=> L-Glutamyl-tRNA(Glu) + Diphosphate + AMP (R05578, EC 6.1.1.17). Catalysed by glutamyl-tRNA synthetase: Bma-ears-2 (BM_BM347); bifunctional glutamyl/prolyl-tRNA synthetase: Bma-pars-1.1 (BM_BM5875).
* Protoporphyrin <=> Heme. Protoporphyrin + Fe2+ <=> Heme + 2 H+ (R00310, EC 4.98.1.1). Catalysed by protoporphyrin/coproporphyrin ferrochelatase: Bma-fecl-1 (BM_BM4889).
* Glycine <=> Ammonia. Glycine + Tetrahydrofolate + NAD+ <=> 5,10-Methylenetetrahydrofolate + Ammonia + CO2 + NADH + H+ (R01221, EC 1.4.1.27). Catalysed by dihydrolipoyl dehydrogenase: Bma-dld-1; glycine cleavage system H protein: Bm4240 (BM_BM4240).
* Malonyl-[acp] methyl ester <=> 3-Ketoglutaryl-[acp] methyl ester. Malonyl-[acp] methyl ester + Malonyl-[acyl-carrier protein] <=> 3-Ketoglutaryl-[acp] methyl ester + CO2 + Acyl-carrier protein (R10115, EC 2.3.1.179). Catalysed by 3-oxoacyl-[acyl-carrier-protein] synthase II: Bm13845.
* Glutaryl-[acp] methyl ester <=> 3-Ketopimeloyl-[acp] methyl ester. Glutaryl-[acp] methyl ester + Malonyl-[acyl-carrier protein] <=> 3-Ketopimeloyl-[acp] methyl ester + CO2 + Acyl-carrier protein (R10119, EC 2.3.1.179). Catalysed by 3-oxoacyl-[acyl-carrier-protein] synthase II: Bm13845.
* Riboflavin <=> FMN. ATP + Riboflavin <=> ADP + FMN (R00549, EC 2.7.1.26). Catalysed by riboflavin kinase: Bm1427 (BM_BM1427).
* FMN <=> FAD. ATP + FMN <=> Diphosphate + FAD (R00161, EC 2.7.7.2). Catalysed by FAD synthetase: Bma-flad-1 (BM_BM5400).
* 1-Phosphatidyl-D-myo-inositol <=> (GlcNAc)1 (Ino-P)1. UDP-N-acetyl-D-glucosamine + 1-Phosphatidyl-D-myo-inositol <=> UDP + G00143 (R05916, EC 2.4.1.198). Catalysed by phosphatidylinositol N-acetylglucosaminyltransferase subunit A: Bma-piga-1 (BM_BM3057); phosphatidylinositol N-acetylglucosaminyltransferase subunit C: Bm5863 (BM_BM5863); phosphatidylinositol N-acetylglucosaminyltransferase subunit P: Bm6655 (BM_BM6655).
* (GlcNAc)1 (Ino-P)1 <=> (GlcN)1 (Ino-P)1. G00143 + H2O <=> G00144 + Acetate (R05917, EC 3.5.1.89). Catalysed by N-acetylglucosaminylphosphatidylinositol deacetylase: Bm6741 (BM_BM6741).
* (GlcN)1 (Ino-P)1 <=> (GlcN)1 (Ino(acyl)-P)1. G00144 + Palmitoyl-CoA <=> G00145 + CoA (R05918, EC 2.3.-.-). Catalysed by glucosaminylphosphatidylinositol acyltransferase: Bma-hpo-20.2 (BM_BM7272).
* (GlcN)1 (Ino(acyl)-P)1 <=> (GlcN)1 (Ino(acyl)-P)1 (Man)1. Dolichyl phosphate D-mannose + G00145 <=> Dolichyl phosphate + G00146 (R05919, EC 2.4.1.-). Catalysed by GPI mannosyltransferase 1 subunit M: Bm1821 (BM_BM1821).
* (GlcN)1 (Ino(acyl)-P)1 (Man)1 <=> (GlcN)1 (Ino(acyl)-P)1 (Man)2. G00146 + Dolichyl phosphate D-mannose <=> G13128 + Dolichyl phosphate (R12350, EC 2.4.1.-). Catalysed by GPI mannosyltransferase 2: Bma-pigv-1 (BM_BM5692).
* (GlcN)1 (Ino(acyl)-P)1 (Man)2 <=> (GlcN)1 (Ino(acyl)-P)1 (Man)2 (EtN)1 (P)1. G13128 + Phosphatidylethanolamine <=> G00148 + 1,2-Diacyl-sn-glycerol (R12351, EC 2.7.-.-). Catalysed by GPI ethanolamine phosphate transferase 1: Bma-pign-1 (BM_BM6800).
* 2-Methoxy-6-all-trans-polyprenyl-1,4-benzoquinol <=> 5-Methoxy-2-methyl-3-(all-trans-polyprenyl)benzene-1,4-diol. S-Adenosyl-L-methionine + 2-Methoxy-6-all-trans-polyprenyl-1,4-benzoquinol <=> S-Adenosyl-L-homocysteine + 5-Methoxy-2-methyl-3-(all-trans-polyprenyl)benzene-1,4-diol (R09737, EC 2.1.1.201). Catalysed by 2-methoxy-6-polyprenyl-1,4-benzoquinol methylase: Bma-coq-5 (BM_BM13866).
* 5-Methoxy-2-methyl-3-(all-trans-polyprenyl)benzene-1,4-diol <=> 3-Demethylubiquinol. 5-Methoxy-2-methyl-3-(all-trans-polyprenyl)benzene-1,4-diol + Reduced acceptor + Oxygen <=> 3-Demethylubiquinol + Acceptor + H2O (R12067, EC 1.14.99.60). Catalysed by 3-demethoxyubiquinol 3-hydroxylase: Bma-clk-1 (BM_BM7374).
* Xylitol <=> D-Xylulose. Xylitol + NAD+ <=> D-Xylulose + NADH + H+ (R01896, EC 1.1.1.14). Catalysed by L-iditol 2-dehydrogenase: Bm5204 (BM_BM5204).
* L-Cystathionine <=> L-Homocysteine. L-Cystathionine + H2O <=> L-Homocysteine + Ammonia + Pyruvate (R01286, EC 4.4.1.13). Catalysed by kynurenine---oxoglutarate transaminase / cysteine-S-conjugate beta-lyase / glutamine---phenylpyruvate transaminase: Bm5187 (BM_BM5187).
* (GlcNAc)3 (Man)5 (Asn)1 <=> (GlcNAc)3 (Man)3 (Asn)1. G00013 + 2 H2O <=> G00014 + 2 alpha-D-Mannose (R05984, EC 3.2.1.114). Catalysed by alpha-mannosidase II: Bma-aman-2 (BM_BM4567).
* (GlcNAc)3 (Man)3 (Asn)1 <=> (GlcNAc)4 (Man)3 (Asn)1. UDP-N-acetyl-D-glucosamine + G00014 <=> UDP + G00015 (R05985, EC 2.4.1.143). Catalysed by alpha-1,6-mannosyl-glycoprotein beta-1,2-N-acetylglucosaminyltransferase: Bma-gly-20 (BM_BM1934).
* (GlcNAc)4 (Man)3 (Asn)1 <=> (GlcNAc)5 (Man)3 (Asn)1. UDP-N-acetyl-D-glucosamine + G00015 <=> UDP + G00020 (R05987, EC 2.4.1.145). Catalysed by alpha-1,3-mannosylglycoprotein beta-1,4-N-acetylglucosaminyltransferase A/B: Bm13328 (BM_BM13328).
* (GlcNAc)4 (Man)3 (Asn)1 <=> Core fucose. GDP-L-fucose + G00015 <=> GDP + Core fucose (R05988, EC 2.4.1.68). Catalysed by glycoprotein 6-alpha-L-fucosyltransferase: Bma-fut-8 (BM_BM2138).
* (GlcA)2 (GlcNAc)1 (S)1 <=> (GlcA)1 (GlcNAc)1 (S)1. G13040 + H2O <=> G09660 + D-Glucuronate (R07818, EC 3.2.1.31). Catalysed by beta-glucuronidase: Bm7253.
* 5-Carboxy-2-pentenoyl-CoA <=> (3S)-3-Hydroxyadipyl-CoA. 5-Carboxy-2-pentenoyl-CoA + H2O <=> (3S)-3-Hydroxyadipyl-CoA (R06942, EC 4.2.1.17). Catalysed by enoyl-CoA hydratase: Bm5593; enoyl-CoA hydratase / long-chain 3-hydroxyacyl-CoA dehydrogenase: Bm2467.
* (3S)-3-Hydroxyadipyl-CoA <=> 3-Oxoadipyl-CoA. (3S)-3-Hydroxyadipyl-CoA + NAD+ <=> 3-Oxoadipyl-CoA + NADH + H+ (R06941, EC 1.1.1.35). Catalysed by 3-hydroxyacyl-CoA dehydrogenase: Bm1730.
* Coproporphyrin III <=> Fe-coproporphyrin III. Fe-coproporphyrin III + 2 H+ <=> Coproporphyrin III + Fe2+ (R11329, EC 4.99.1.9). Catalysed by protoporphyrin/coproporphyrin ferrochelatase: Bma-fecl-1.
* L-Formylkynurenine <=> L-Kynurenine. L-Formylkynurenine + H2O <=> Formate + L-Kynurenine (R01959, EC 3.5.1.9). Catalysed by arylformamidase: Bm11052 (BM_BM11052).
* Nicotinate D-ribonucleotide <=> Deamino-NAD+. ATP + Nicotinate D-ribonucleotide <=> Diphosphate + Deamino-NAD+ (R03005, EC 2.7.7.1, 2.7.7.18). Catalysed by nicotinamide mononucleotide adenylyltransferase: Bm3639 (BM_BM3639).
* 3-Methoxy-4-hydroxy-5-polyprenylbenzoate <=> 2-Polyprenyl-6-methoxyphenol. 3-Methoxy-4-hydroxy-5-polyprenylbenzoate <=> 2-Polyprenyl-6-methoxyphenol + CO2 (R08772, EC 4.1.1.130). Catalysed by 4-hydroxy-3-methoxy-5-polyprenylbenzoate decarboxylase: Bma-coq-4 (BM_BM7871).
* 2-Polyprenyl-3-methyl-6-methoxy-1,4-benzoquinone <=> 2-Polyprenyl-3-methyl-5-hydroxy-6-methoxy-1,4-benzoquinone. 2-Polyprenyl-3-methyl-6-methoxy-1,4-benzoquinone + NADH + Oxygen <=> 2-Polyprenyl-3-methyl-5-hydroxy-6-methoxy-1,4-benzoquinone + NAD+ + H2O (R13408, EC 1.14.13.253). Catalysed by 3-demethoxyubiquinone 3-hydroxylase (NADH): Bma-clk-1.
* Oxaloacetate <=> L-Aspartate. L-Aspartate + 2-Oxoglutarate <=> Oxaloacetate + L-Glutamate (R00355, EC 2.6.1.1). Catalysed by aspartate aminotransferase, cytoplasmic: Bma-got-1.2 (BM_BM5467).
* 7,8-Dihydroneopterin 3'-triphosphate <=> 6-Carboxy-5,6,7,8-tetrahydropterin. 7,8-Dihydroneopterin 3'-triphosphate + H2O <=> 6-Carboxy-5,6,7,8-tetrahydropterin + Acetaldehyde + Triphosphate (R09959, EC 4.1.2.50). Catalysed by 6-pyruvoyltetrahydropterin/6-carboxytetrahydropterin synthase: Bma-ptps-1.
* Acetate <=> Acetyl-CoA. ATP + Acetate + CoA <=> AMP + Diphosphate + Acetyl-CoA (R00235, EC 6.2.1.1). Catalysed by acetyl-CoA synthetase: Bma-acs-19 (BM_BM2623).
* Pyridoxine phosphate <=> Pyridoxal phosphate. Pyridoxine phosphate + Oxygen <=> Hydrogen peroxide + Pyridoxal phosphate (R00278, EC 1.4.3.5). Catalysed by pyridoxamine 5'-phosphate oxidase: Bm4511 (BM_BM4511).
* Thiamine <=> Thiamin diphosphate. ATP + Thiamine <=> AMP + Thiamin diphosphate (R00619, EC 2.7.6.2). Catalysed by thiamine pyrophosphokinase: Bma-tpk-1 (BM_BM7513).
* L-Tryptophan <=> Tryptamine. L-Tryptophan <=> Tryptamine + CO2 (R00685, EC 4.1.1.105, 4.1.1.28). Catalysed by aromatic-L-amino-acid/L-tryptophan decarboxylase: Bma-basl-1.
* 17alpha-Hydroxyprogesterone <=> 5alpha-Pregnan-17alpha-ol-3,20-dione. 5alpha-Pregnan-17alpha-ol-3,20-dione + NADP+ <=> 17alpha-Hydroxyprogesterone + NADPH + H+ (R13215, EC 1.3.1.22). Catalysed by 3-oxo-5-alpha-steroid 4-dehydrogenase 1: Bm3454 (BM_BM3454).
* 2-trans,6-trans-Farnesal <=> Farnesoic acid. 2-trans,6-trans-Farnesal + NAD+ + H2O <=> Farnesoic acid + NADH + H+ (R08146, EC 1.2.1.3). Catalysed by aldehyde dehydrogenase (NAD+): Bm5599 (BM_BM5599).
* Orotate + 5-Phospho-alpha-D-ribose 1-diphosphate <=> Orotidine 5'-phosphate. Orotidine 5'-phosphate + Diphosphate <=> Orotate + 5-Phospho-alpha-D-ribose 1-diphosphate (R01870, EC 2.4.2.10). Catalysed by uridine monophosphate synthetase: Bm5636 (BM_BM5636).
* Orotidine 5'-phosphate <=> UMP. Orotidine 5'-phosphate <=> UMP + CO2 (R00965, EC 4.1.1.23). Catalysed by uridine monophosphate synthetase: Bm5636.
* [Protein]-L-serine + UDP-N-acetyl-D-galactosamine <=> Tn antigen. UDP-N-acetyl-D-galactosamine + [Protein]-L-serine <=> UDP + Tn antigen (R05907, EC 2.4.1.41). Catalysed by polypeptide N-acetylgalactosaminyltransferase: Bma-gly-3 (BM_BM11156), Bma-gly-6 (BM_BM4696), Bma-gly-5 (BM_BM6482), Bma-gly-10 (BM_BM6566), Bma-gly-7 (BM_BM6592), Bma-gly-9 (BM_BM6600), Bma-gly-11 (BM_BM7136), Bma-gly-4 (BM_BM7325), Bm8305 (BM_BM8305).
* Tn antigen <=> Thomsen-Friedenreich antigen. UDP-D-galactose + Tn antigen <=> UDP + Thomsen-Friedenreich antigen (R05908, EC 2.4.1.122). Catalysed by glycoprotein-N-acetylgalactosamine 3-beta-galactosyltransferase: Bm2667 (BM_BM2667).
* L-Tyrosine <=> Tyramine. L-Tyrosine <=> Tyramine + CO2 (R00736, EC 4.1.1.28). Catalysed by aromatic-L-amino-acid/L-tryptophan decarboxylase: Bma-basl-1.
* Ammonia <=> L-Glutamine. ATP + L-Glutamate + Ammonia <=> ADP + Orthophosphate + L-Glutamine (R00253, EC 6.3.1.2). Catalysed by glutamine synthetase: Bm13752 (BM_BM13752).
* (2R)-3-Sulfolactate <=> 3-Sulfopyruvate. (2R)-3-Sulfolactate + NAD+ <=> 3-Sulfopyruvate + NADH + H+ (R07136, EC 1.1.1.37). Catalysed by malate dehydrogenase: Bma-mdh-1; malate dehydrogenase: Bma-mdh-2.
* N-Acetylornithine <=> L-Ornithine. N-Acetylornithine + H2O <=> Acetate + L-Ornithine (R00669, EC 3.5.1.14). Catalysed by aminoacylase: Bm17575 (BM_BM17575).
* L-Tyrosine <=> 3-(4-Hydroxyphenyl)pyruvate. L-Tyrosine + 2-Oxoglutarate <=> 3-(4-Hydroxyphenyl)pyruvate + L-Glutamate (R00734, EC 2.6.1.1). Catalysed by aspartate aminotransferase, cytoplasmic: Bma-got-1.2.
* 3-(4-Hydroxyphenyl)pyruvate <=> Homogentisate. 3-(4-Hydroxyphenyl)pyruvate + Oxygen <=> Homogentisate + CO2 (R02521, EC 1.13.11.27). Catalysed by 4-hydroxyphenylpyruvate dioxygenase: Bm2502 (BM_BM2502).
* L-Aspartate <=> beta-Alanine. L-Aspartate <=> beta-Alanine + CO2 (R00489, EC 4.1.1.15). Catalysed by glutamate decarboxylase: Bma-unc-25.
* N,N-Dimethylglycine <=> Sarcosine. N,N-Dimethylglycine + Tetrahydrofolate + Electron-transferring flavoprotein <=> Sarcosine + 5,10-Methylenetetrahydrofolate + Reduced electron-transferring flavoprotein (R01565, EC 1.5.8.4). Catalysed by dimethylglycine dehydrogenase: Bm6398 (BM_BM6398).
* 3-Aminopropanal <=> beta-Alanine. 3-Aminopropanal + NAD+ + H2O <=> beta-Alanine + NADH + H+ (R00904, EC 1.2.1.3). Catalysed by aldehyde dehydrogenase (NAD+): Bm5599; aldehyde dehydrogenase family 9 member A1: Bma-alh-11 (BM_BM4035).
* N-Acetyl-alpha-D-galactosamine 1-phosphate <=> UDP-N-acetyl-D-galactosamine. UTP + N-Acetyl-alpha-D-galactosamine 1-phosphate <=> Diphosphate + UDP-N-acetyl-D-galactosamine (R10183, EC 2.7.7.83). Catalysed by UDP-N-acetylglucosamine/UDP-N-acetylgalactosamine diphosphorylase: Bm2622.
* Testosterone <=> Dihydrotestosterone. Dihydrotestosterone + NADP+ <=> Testosterone + NADPH + H+ (R02497, EC 1.3.1.22). Catalysed by 3-oxo-5-alpha-steroid 4-dehydrogenase 1: Bm3454.
* 1D-myo-Inositol 3-phosphate <=> myo-Inositol. 1D-myo-Inositol 3-phosphate + H2O <=> myo-Inositol + Orthophosphate (R01187, EC 3.1.3.25). Catalysed by myo-inositol-1(or 4)-monophosphatase: Bma-ttx-7 (BM_BM11145).
* Glycerone <=> Glycerone phosphate. ATP + Glycerone <=> ADP + Glycerone phosphate (R01011, EC 2.7.1.29). Catalysed by triose/dihydroxyacetone kinase / FAD-AMP lyase (cyclizing): Bm6148 (BM_BM6148).
* N4-Acetylaminobutanal <=> 4-Acetamidobutanoate. N4-Acetylaminobutanal + NAD+ + H2O <=> 4-Acetamidobutanoate + NADH + H+ (R05050, EC 1.2.1.3). Catalysed by aldehyde dehydrogenase (NAD+): Bm5599; aldehyde dehydrogenase family 9 member A1: Bma-alh-11.
* 5-Hydroxy-L-tryptophan <=> Serotonin. 5-Hydroxy-L-tryptophan <=> Serotonin + CO2 (R02701, EC 4.1.1.28). Catalysed by aromatic-L-amino-acid/L-tryptophan decarboxylase: Bma-basl-1.
* (S)-Malate <=> Pyruvate + CO2. (S)-Malate + NADP+ <=> Pyruvate + CO2 + NADPH + H+ (R00216, EC 1.1.1.40). Catalysed by malate dehydrogenase (oxaloacetate-decarboxylating)(NADP+): Bma-men-1.1 (BM_BM12784), Bma-men-1 (BM_BM9426).
* Sulfate <=> Adenylyl sulfate. ATP + Sulfate <=> Diphosphate + Adenylyl sulfate (R00529, EC 2.7.7.4). Catalysed by 3'-phosphoadenosine 5'-phosphosulfate synthase: Bma-pps-1 (BM_BM5794).
* Adenylyl sulfate <=> 3'-Phosphoadenylyl sulfate. ATP + Adenylyl sulfate <=> ADP + 3'-Phosphoadenylyl sulfate (R00509, EC 2.7.1.25). Catalysed by 3'-phosphoadenosine 5'-phosphosulfate synthase: Bma-pps-1.
* Dihydrolipoylprotein <=> Lipoylprotein. Dihydrolipoylprotein + NAD+ <=> Lipoylprotein + NADH + H+ (R03815, EC 1.8.1.4). Catalysed by dihydrolipoyl dehydrogenase: Bma-dld-1.
* dTDP-4-oxo-6-deoxy-D-glucose <=> dTDP-4-dehydro-beta-L-rhamnose (R06514, EC 5.1.3.13). Catalysed by dTDP-4-dehydrorhamnose 3,5-epimerase: Bm2207 (BM_BM2207).
* 2,5-Dioxopentanoate <=> 2-Oxoglutarate. 2,5-Dioxopentanoate + NADP+ + H2O <=> 2-Oxoglutarate + NADPH + H+ (R00264, EC 1.2.1.3). Catalysed by aldehyde dehydrogenase (NAD+): Bm5599.
* Phenylpyruvate <=> L-Phenylalanine. L-Phenylalanine + 2-Oxoglutarate <=> Phenylpyruvate + L-Glutamate (R00694, EC 2.6.1.1). Catalysed by aspartate aminotransferase, cytoplasmic: Bma-got-1.2.
* 1D-myo-Inositol 1,3,4,6-tetrakisphosphate <=> 1D-myo-Inositol 1,3,4,5,6-pentakisphosphate. ATP + 1D-myo-Inositol 1,3,4,6-tetrakisphosphate <=> ADP + 1D-myo-Inositol 1,3,4,5,6-pentakisphosphate (R03478, EC 2.7.1.140). Catalysed by inositol-polyphosphate multikinase: Bma-ipmk-1 (BM_BM7551).
* 1-Acylglycerol <=> Glycerol. 1-Acylglycerol + H2O <=> Glycerol + Fatty acid (R01351, EC 3.1.1.23). Catalysed by abhydrolase domain-containing protein 16A: Bm3882 (BM_BM3882).
* UDP-glucuronate <=> UDP-D-xylose. UDP-glucuronate <=> UDP-D-xylose + CO2 (R01384, EC 4.1.1.35). Catalysed by UDP-glucuronate decarboxylase: Bm18577 (BM_BM18577).
* UDP-glucose <=> UDP-4-dehydro-6-deoxy-D-glucose. UDP-glucose <=> UDP-4-dehydro-6-deoxy-D-glucose + H2O (R00293, EC 4.2.1.76). Catalysed by UDP-glucose 4,6-dehydratase: Bm1876 (BM_BM1876).
* N-Acetyl-D-glucosamine <=> N-Acetyl-D-glucosamine 6-phosphate. ATP + N-Acetyl-D-glucosamine <=> ADP + N-Acetyl-D-glucosamine 6-phosphate (R01201, EC 2.7.1.59). Catalysed by N-acetylglucosamine kinase: Bm6204 (BM_BM6204).
* D-Mannose <=> D-Mannose 6-phosphate. ATP + D-Mannose <=> ADP + D-Mannose 6-phosphate (R01326, EC 2.7.1.1). Catalysed by hexokinase: Bma-hxk-1.3, Bma-hxk-1.1.
